One subsystem of GCA_900537995.1 (dienerlab/2026_strain_course), a genome-scale metabolic model of an organism or community that the file does not name: 12 reactions and 6 genes.

1. L-Aspartate:2-oxoglutarate aminotransferase, EC 2.6.1.1, 2.6.1.57, 2.6.1.27
   2-Oxoglutarate + L-Aspartate <=> L-Glutamate + Oxaloacetate  (cytosol)
   Genes: LR027880_1_1170 or LR027880_1_3158 or LR027880_1_3171 or LR027880_1_3347 or LR027880_1_3882
   KEGG R00355; MetaNetX MNXR96079

2. L-Tryptophan:2-oxoglutarate aminotransferase, EC 2.6.1.1, 2.6.1.57, 2.6.1.27
   2-Oxoglutarate + L-Tryptophan <=> L-Glutamate + Indolepyruvate  (cytosol)
   Genes: LR027880_1_1170 or LR027880_1_3158 or LR027880_1_3171 or LR027880_1_3347 or LR027880_1_3882
   KEGG R00684; MetaNetX MNXR104947

3. L-Phenylalanine:2-oxoglutarate aminotransferase, EC 2.6.1.1, 2.6.1.57, 2.6.1.27
   2-Oxoglutarate + L-Phenylalanine <=> L-Glutamate + Phenylpyruvate  (cytosol)
   Genes: LR027880_1_1170 or LR027880_1_3158 or LR027880_1_3171 or LR027880_1_3347 or LR027880_1_3882
   MetaNetX MNXR102631

4. L-Tyrosine:2-oxoglutarate aminotransferase, EC 2.6.1.1, 2.6.1.57, 2.6.1.27
   2-Oxoglutarate + L-Tyrosine <=> L-Glutamate + p-hydroxyphenylpyruvate  (cytosol)
   Genes: LR027880_1_1170 or LR027880_1_3158 or LR027880_1_3171 or LR027880_1_3347 or LR027880_1_3882
   KEGG R00734; MetaNetX MNXR105000

5. L-Cysteine:2-oxoglutarate aminotransferase, EC 2.6.1.1, 2.6.1.57, 2.6.1.27
   2-Oxoglutarate + L-Cysteine <=> L-Glutamate + Mercaptopyruvate  (cytosol)
   Genes: LR027880_1_1170 or LR027880_1_3158 or LR027880_1_3171 or LR027880_1_3347 or LR027880_1_3882
   KEGG R00895, R00896; MetaNetX MNXR96990

6. L-Cysteate:2-oxoglutarate aminotransferase, EC 2.6.1.1, 2.6.1.57, 2.6.1.27
   2-Oxoglutarate + L-Cysteate <=> L-Glutamate + 3-Sulfopyruvate  (cytosol)
   Genes: LR027880_1_1170 or LR027880_1_3158 or LR027880_1_3171 or LR027880_1_3347 or LR027880_1_3882
   KEGG R02433; MetaNetX MNXR95161

7. 3-Sulfino-L-alanine:2-oxoglutarate aminotransferase, EC 2.6.1.1, 2.6.1.57, 2.6.1.27
   2-Oxoglutarate + 3-Sulfinoalanine <=> L-Glutamate + 3-Sulfinopyruvate  (cytosol)
   Genes: LR027880_1_1170 or LR027880_1_3158 or LR027880_1_3171 or LR027880_1_3347 or LR027880_1_3882
   KEGG R02619; MetaNetX MNXR107620

8. 5-Hydroxy-L-tryptophan:2-oxoglutarate aminotransferase, EC 2.6.1.1, 2.6.1.57, 2.6.1.27
   2-Oxoglutarate + 5-Hydroxy-L-tryptophan <=> L-Glutamate + 5-Hydroxyindolepyruvate  (cytosol)
   Genes: LR027880_1_1170 or LR027880_1_3158 or LR027880_1_3171 or LR027880_1_3347 or LR027880_1_3882
   MetaNetX MNXR107675

9. L-erythro-4-Hydroxyglutamate:2-oxoglutarate aminotransferase, EC 2.6.1.1, 2.6.1.57, 2.6.1.27
   2-Oxoglutarate + (2S,4R)-2-amino-4-hydroxypentanedioate <=> L-Glutamate + (2R)-2-hydroxy-4-oxopentanedioate  (cytosol)
   Genes: LR027880_1_1170 or LR027880_1_3158 or LR027880_1_3171 or LR027880_1_3347 or LR027880_1_3882

10. 3-(aryl)acrylate reductase, EC 1.3.8.15
   ETF-Reduced + (E)-Cinnamate => H+ + ETF-Oxidized + Phenylpropanoate  (cytosol)
   Genes: LR027880_1_615

11. 3-(aryl)acrylate reductase, EC 1.3.8.15
   ETF-Reduced + (2E)-3-(1H-indol-3-yl)prop-2-enoate => H+ + ETF-Oxidized + 3-(1H-indol-3-yl)propanoate  (cytosol)
   Genes: LR027880_1_615

12. 3-(aryl)acrylate reductase, EC 1.3.8.15
   ETF-Reduced + 4-Coumarate => H+ + ETF-Oxidized + Phloretate  (cytosol)
   Genes: LR027880_1_615

Subsystem: PWY-8017-2